KBase model GCF_000376585.1: Transport, Inner Membrane
Organism: Wolbachia endosymbiont of Drosophila simulans wNo
3 reactions and 1 gene.
The model file names no subsystems; reactions are grouped by the subsystem or pathway that their identifiers have in BiGG, VMH, KEGG or MetaCyc, so a group may be only a fragment of its pathway.

1. Na+/glutamate symport (rxn05298_c0)
   L-Glutamate [extracellular space] + Na+ [extracellular space] <-> L-Glutamate [cytosol] + Na+ [cytosol]
   Genes: WNO_RS00735

2. manganese transport in via proton symport (rxn05618_c0), EC 2.A.55.-.-
   Mn2+ [extracellular space] + H+ [extracellular space] -> Mn2+ [cytosol] + H+ [cytosol]

3. D-glucose transport via PEP:Pyr PTS (rxn05226_c0)
   D-Glucose [extracellular space] + Phosphoenolpyruvate [cytosol] -> Pyruvate [cytosol] + D-glucose-6-phosphate [cytosol]